One subsystem of automatically_merged_tiny (Porthmeus/MeMoMe), a genome-scale metabolic model of Escherichia coli str. K-12 substr. MG1655: 10 reactions and 13 genes.

1. aspartate kinase, irreversible
   L-aspartate(1-) + ATP -> 4-Phospho-L-aspartate + ADP  (cytosol)
   Genes: 511145.12.peg.1 or 511145.12.peg.4060 or 511145.12.peg.4137 or 511145.12.peg.4270

2. aspartate-semialdehyde dehydrogenase, EC 1.2.1.11
   L-Aspartate 4-semialdehyde + NADP+ + phosphate <-> 4-Phospho-L-aspartate + H+ + NADPH  (cytosol)
   Genes: 511145.12.peg.3530

3. homoserine dehydrogenase (NADPH), EC 1.1.1.3
   L-homoserine + NADP+ <-> L-Aspartate 4-semialdehyde + H+ + NADPH  (cytosol)
   Genes: 511145.12.peg.1 or 511145.12.peg.4060

4. 3-Phospho-D-glycerateNAD+ 2-oxidoreductase, EC 1.1.1.95
   3-Phospho-D-glycerate + NAD+ <-> 3-phosphonatooxypyruvate(3-) + H+ + NADH  (cytosol)
   Genes: 511145.12.peg.3007

5. Phosphoserine Transaminase, EC 2.6.1.52
   3-phosphonatooxypyruvate(3-) + L-glutamate(1-) -> 2-Oxoglutarate + O-Phospho-L-serine  (cytosol)
   Genes: 511145.12.peg.938
   KEGG R04173

6. Phosphoserine Phosphatase (L-Serine), EC 3.1.3.3
   H2O + O-Phospho-L-serine -> phosphate + L-serine  (cytosol)
   Genes: 511145.12.peg.4536
   KEGG R00582

7. Glycine Hydroxymethyltransferase, Reversible, EC 2.1.2.1
   L-serine + 5,6,7,8-Tetrahydrofolate <-> Glycine + H2O + 5,10-Methylenetetrahydrofolate  (cytosol)
   Genes: 511145.12.peg.2653
   KEGG R00945

8. glycine-cleavage complex, EC 1.4.4.2
   Glycine + H+ + Lipoylprotein -> S-Aminomethyldihydrolipoylprotein + CO2  (cytosol)
   Genes: 511145.12.peg.2998

9. glycine cleavage complex, EC 2.1.2.10
   S-Aminomethyldihydrolipoylprotein + 5,6,7,8-Tetrahydrofolate -> Dihydrolipolprotein + 5,10-Methylenetetrahydrofolate + Ammonium  (cytosol)
   Genes: 511145.12.peg.2999 and 511145.12.peg.3000

10. glycine-cleavage complex, EC 1.8.1.4
   Dihydrolipolprotein + NAD+ -> H+ + Lipoylprotein + NADH  (cytosol)
   Genes: 511145.12.peg.118 or (511145.12.peg.2998 and 511145.12.peg.2999)

Subsystem: Glycine, serine, alanine, and threonine metabolism